KBase model GCF_000242595.2: Transport, extracellular
Organism: Spirochaeta africana DSM 8902
4 reactions and 4 genes.
The model file names no subsystems; reactions are grouped by the subsystem or pathway that their identifiers have in BiGG, VMH, KEGG or MetaCyc, so a group may be only a fragment of its pathway.

- L-Proline [extracellular space] + Na+ [extracellular space] <=> L-Proline [cytosol] + Na+ [cytosol]. Na+/Proline-L symporter, encoded by SPIAF_RS04605.
- H+ [extracellular space] + L-Lactate [extracellular space] <=> H+ [cytosol] + L-Lactate [cytosol]. L-lactate reversible transport via proton symport, encoded by SPIAF_RS07925.
- Phosphate [extracellular space] + 3 Na+ [extracellular space] <=> Phosphate [cytosol] + 3 Na+ [cytosol]. phosphate transport in/out via three Na+ symporter (EC 2.A.58.-.-), encoded by SPIAF_RS03225 and SPIAF_RS01350.
- Ca2+ [extracellular space] + H+ [cytosol] => Ca2+ [cytosol] + H+ [extracellular space]. calcium transport in/out via proton antiporter (EC 2.A.19.-.-), no gene assigned.